One subsystem of AGORA2 Clostridium botulinum C str Eklund, a genome-scale metabolic model of Clostridium botulinum C str Eklund, version 2.01: 11 reactions and 14 genes.

1. 5aizc decarboxylase, EC 4.1.1.21
   5-amino-1-(5-phospho-D-ribosyl)imidazole-4-carboxylate + proton → 5-amino-1-(5-phospho-D-ribosyl)imidazole + Carbon dioxide  (cytosol)
   Genes: (unknown gene and CBC_RS06420) or CBC_RS06420

2. 5-Hydroxyisourate amidohydrolase
   5-Hydroxyisourate + Water ⇌ 5-Hydroxy-2-oxo-4-ureido-2,5-dihydro-1H-imidazole-5-carboxylate + proton  (cytosol)
   Genes: CBC_RS03690 or WP_003364127.1

3. 5-Nucleotidase (IMP), EC 3.1.3.5, 3.1.3.99
   Water + IMP → Inosine + hydrogenphosphate  (cytosol)
   Genes: CBC_RS03415

4. Purine-Nucleoside Phosphorylase (Inosine), EC 2.4.2.1, 2.4.2.15
   Inosine + hydrogenphosphate ⇌ Hypoxanthine + alpha-D-Ribose 1-phosphate  (cytosol)
   Genes: (CBC_RS00290 or CBC_RS05810) or (WP_003363881.1 or WP_003365566.1)

5. Purine-Nucleoside Phosphorylase (Deoxyinosine), EC 2.4.2.1, 2.4.2.4
   Deoxyinosine + hydrogenphosphate ⇌ 2-Deoxy-D-ribose 1-phosphate + Hypoxanthine  (cytosol)
   Genes: (CBC_RS05810 or CBC_RS00290) or (WP_003365566.1 or WP_003363881.1)

6. Purine-Nucleoside Phosphorylase (Deoxyadenosine), EC 2.4.2.1
   2-deoxyadenosine + hydrogenphosphate ⇌ 2-Deoxy-D-ribose 1-phosphate + Adenine  (cytosol)
   Genes: (CBC_RS00290 or CBC_RS05810) or (WP_003365566.1 or WP_003363881.1)

7. Purine-Nucleoside Phosphorylase (Deoxyguanosine), EC 2.4.2.1, 2.4.2.4
   Deoxyguanosine + hydrogenphosphate ⇌ 2-Deoxy-D-ribose 1-phosphate + Guanine  (cytosol)
   Genes: (CBC_RS00290 or CBC_RS05810) or (WP_003363881.1 or WP_003365566.1)

8. Purine-Nucleoside Phosphorylase (Guanosine), EC 2.4.2.1, 2.4.2.15
   Guanosine + hydrogenphosphate ⇌ Guanine + alpha-D-Ribose 1-phosphate  (cytosol)
   Genes: (CBC_RS00290 or CBC_RS05810) or (WP_003365566.1 or WP_003363881.1)

9. Purine nucleoside:orthophosphate ribosyltransferase
   Nebularine + hydrogenphosphate ⇌ Purine + alpha-D-Ribose 1-phosphate  (cytosol)
   Genes: WP_003365566.1 or WP_003363881.1

10. Urate-3-ribonucleoside:orthophosphate D-ribosyltransferase
   hydrogenphosphate + Urate-3-ribonucleoside ⇌ alpha-D-Ribose 1-phosphate + Urate  (cytosol)
   Genes: CBC_RS00285 or WP_003363708.1

11. Xanthine phosphoribosyltransferase, reversible, EC 2.4.2.22, 2.4.2.8
   Diphosphate + Xanthosine 5-phosphate ⇌ 5-Phospho-alpha-D-ribose 1-diphosphate + Xanthine  (cytosol)
   Genes: (CBC_RS10155 or CBC_RS08305) or (WP_003364459.1 or CBC_RS03650)

Subsystem: Purine catabolism